One subsystem of SRR9205747.asm1 (Gibbons-Lab/2021_microbiome_course_data), a genome-scale metabolic model of an organism or community that the file does not name: 22 reactions and 25 genes.
The model file names no subsystems; reactions are grouped by the subsystem or pathway that their identifiers have in BiGG, VMH, KEGG or MetaCyc, so a group may be only a fragment of its pathway.

- 2-Amino-4-hydroxy-6-(erythro-1,2,3-trihydroxypropyl)dihydropteridine triphosphate + 3 H2O → Dihydroneopterin + 2 H+ + 3 Phosphate in the cytosol. Alkaline phosphatase (Dihydroneopterin), encoded by k141_62_218.
- GTP + 3 H2O → 2 5 Diamino 6 hydroxy 4 5 phosphoribosylamino pyrimidine + Formate + 2 H+ + Diphosphate in the cytosol. GTP cyclohydrolase II, encoded by k141_61_7.
- ATP + GTP → AMP + Guanosine 3'-diphosphate 5'-triphosphate + H+ in the cytosol. ATP:GTP 3'-diphosphotransferase (EC 2.7.6.5), encoded by k141_97_146.
- 6-hydroxymethyl dihydropterin + ATP → 6-hydroxymethyl-dihydropterin pyrophosphate + AMP + H+ in the cytosol. 6-hydroxymethyl-dihydropterin pyrophosphokinase, encoded by k141_89_203.
- ATP + H+ + Lipoate → Lipoyl-AMP + Diphosphate in the cytosol. Lipoate-ATP adenylate transferase, encoded by k141_13_30.
- H2O + NMN → Phosphate + N Ribosylnicotinamide in the cytosol. Nicotinamide ribonucleotide phosphohydrolase, encoded by k141_89_33.
- Phosphate + N Ribosylnicotinamide ⇌ Nicotinamide + Alpha-D-Ribose 1-phosphate + H+ in the cytosol. Purine-nucleoside phosphorylase, encoded by k141_30_96.
- Nicotinate D-ribonucleoside + Phosphate ⇌ Nicotinate + Alpha-D-Ribose 1-phosphate + H+ in the cytosol. Nucleotide phosphatase, encoded by k141_30_96.
- Beta-Alanine + ATP + (R)-Pantoate → AMP + (R)-Pantothenate + Diphosphate + H+ in the cytosol. Pantothenate synthase, encoded by k141_10_59.
- D-4'-Phosphopantothenate + CTP + L-Cysteine → N-((R)-4-Phosphopantothenoyl)-L-cysteine + CMP + Diphosphate + H+ in the cytosol. Phosphopantothenate-cysteine ligase, encoded by k141_52_6.
- ATP + Pyridoxal → ADP + Pyridoxal 5'-phosphate + H+ in the cytosol. Pyridoxal kinase, encoded by k141_0_149.
- ATP + Riboflavin C17H20N4O6 → ADP + FMN C17H19N4O9P + H+ in the cytosol. Riboflavin kinase, encoded by k141_89_69.
- ATP + FMN C17H19N4O9P + H+ → FAD + Diphosphate in the cytosol. FMN adenylyltransferase, encoded by k141_89_69.
- 4-(1-D-Ribitylamino)-5-aminouracil + 3,4-dihydroxy-2-butanone 4-phosphate → 6,7-Dimethyl-8-(1-D-ribityl)lumazine + 2 H2O + Phosphate in the cytosol. Riboflavin synthase, encoded by k141_10_38.
- Fe2+ + Staphyloferrin A ⇌ Iron bound extracellular staphyloferrin A in the extracellular space. Staphyloferrin A Mediated Iron Acquisition, encoded by k141_34_310.
- Fe2+ + Staphyloferrin B ⇌ Iron bound extracellular staphyloferrin B in the extracellular space. Staphyloferrin B Mediated Iron Acquisition, encoded by k141_34_310.
- 2 Superoxide anion + 2 H+ → Hydrogen peroxide + O2 in the cytosol. Superoxide dismutase, encoded by k141_77_266.
- Hydrogen peroxide + Reduced thioredoxin → 2 H2O + Oxidized thioredoxin in the cytosol. Hydrogen peroxide reductase (thioredoxin) (EC 1.11.1.15, 1.11.1.16), encoded by k141_17_256 or k141_34_120 or k141_77_10 or k141_97_172 or k141_98_19 or (k141_17_256 and k141_97_172) or (k141_34_120 and k141_53_75) or (k141_53_75 and k141_98_19) or (k141_97_172 and k141_98_19) or (k141_17_256 and k141_17_257 and k141_34_120) or (k141_17_256 and k141_97_172 and k141_98_19).
- ATP + Thiamin → AMP + Thiamine diphosphate + H+ in the cytosol. Thiamine diphosphokinase, no gene assigned.
- GcvH N6-(lipoyl)lysine + Glycine + H+ → CO2 + S-Aminomethyldihydrolipoylprotein (gcvH) in the cytosol. Glycine-cleavage complex, encoded by k141_89_56 and k141_99_274.
- S-Aminomethyldihydrolipoylprotein (gcvH) + 5,6,7,8-Tetrahydrofolate → Dihydrolipolprotein (gcvH) + 5,10-Methylenetetrahydrofolate + Ammonium in the cytosol. Glycine cleavage complex, encoded by k141_53_99 and k141_89_56.
- Dihydrolipolprotein (gcvH) + NAD+ ⇌ GcvH N6-(lipoyl)lysine + H+ + NADH in the cytosol. Glycine-cleavage complex, encoded by k141_13_29 and k141_89_56.

Genes: k141_62_218, k141_89_69, k141_89_56, k141_99_274, k141_53_99, k141_13_29, k141_61_7, k141_97_146, k141_89_203, k141_13_30, k141_89_33, k141_30_96, k141_10_59, k141_52_6, k141_0_149, k141_10_38, k141_34_310, k141_77_266, k141_17_256, k141_34_120, k141_77_10, k141_97_172, k141_98_19, k141_53_75, k141_17_257

Subsystem: Cofactor and Prosthetic Group Metabolism